One subsystem of Path2Models BMID000000142500, a genome-scale metabolic model of Streptococcus pyogenes A20: 13 reactions and 14 genes.
The model assigns no subsystems; reactions are grouped by the KEGG pathway of their KEGG reaction, so a group may be only a fragment of its pathway. Arrows are two-way because the pipeline did not curate directions.

reaction | equation | compartment | EC | gene rule | PMID
D-fructose-1,6-bisphosphate D-glyceraldehyde-3-phosphate-lyase (glycerone-phosphate-forming) | D-fructofuranose 1,6-bisphosphate(4-) ⇌ D-glyceraldehyde 3-phosphate + glycerone phosphate | intracellular | 4.1.2.13 | A20_1652c | -
D-glyceraldehyde-3-phosphate aldose-ketose-isomerase | glycerone phosphate ⇌ D-glyceraldehyde 3-phosphate | intracellular | 5.3.1.1 | A20_0551 | -
D-Fructose 1-phosphate D-glyceraldehyde-3-phosphate-lyase | D-glyceraldehyde + glycerone phosphate ⇌ D-fructofuranose 1-phosphate(2-) | intracellular | 4.1.2.13 | A20_1652c | -
Protein-N(pai)-phosphohistidine:sugar N(pai)-phosphotransferase | 2 H(+) + Protein histidine + D-fructofuranose 1-phosphate(2-) ⇌ beta-D-fructofuranose + Protein N(pi)-phospho-L-histidine | intracellular | 2.7.1.69 | A20_0705 | -
Protein-N(pai)-phosphohistidine:sugar N(pai)-phosphotransferase | 2 H(+) + D-mannopyranose 6-phosphate(2-) + Protein histidine ⇌ D-mannopyranose + Protein N(pi)-phospho-L-histidine | intracellular | 2.7.1.69 | A20_0820 or A20_0821 or A20_0822 or A20_0823 or A20_1528 or A20_1529 or A20_1530 | -
ATP:D-mannose 6-phosphotransferase | H(+) + D-mannopyranose 6-phosphate(2-) + ADP ⇌ D-mannopyranose + ATP | intracellular | 2.7.1.1, 2.7.1.7 | A20_0820 or A20_0821 or A20_0822 or A20_0823 or A20_1528 or A20_1529 or A20_1530 | -
ATP:D-fructose 6-phosphotransferase | H(+) + ADP + beta-D-fructofuranose 6-phosphate(2-) ⇌ beta-D-fructofuranose + ATP | intracellular | 2.7.1.1, 2.7.1.4 | A20_1588c | -
ATP:D-fructose 1-phosphotransferase | H(+) + ADP + D-fructofuranose 1-phosphate(2-) ⇌ beta-D-fructofuranose + ATP | intracellular | 2.7.1.3 | A20_0705 | -
ATP:D-fructose-1-phosphate 6-phosphotransferase | H(+) + D-fructofuranose 1,6-bisphosphate(4-) + ADP ⇌ ATP + D-fructofuranose 1-phosphate(2-) | intracellular | 2.7.1.56 | A20_0704 | -
ATP:D-fructose-6-phosphate 1-phosphotransferase | H(+) + D-fructofuranose 1,6-bisphosphate(4-) + ADP ⇌ ATP + beta-D-fructofuranose 6-phosphate(2-) | intracellular | 2.7.1.11 | A20_1023c | -
D-mannose-6-phosphate aldose-ketose-isomerase | beta-D-fructofuranose 6-phosphate(2-) ⇌ D-mannopyranose 6-phosphate(2-) | intracellular | 5.3.1.8 | A20_1587c | -
D-Fructose-1,6-bisphosphate 1-phosphohydrolase | H2O + D-fructofuranose 1,6-bisphosphate(4-) ⇌ beta-D-fructofuranose 6-phosphate(2-) + phosphate | intracellular | 3.1.3.11 | A20_1023c | -
diphosphate:D-fructose-6-phosphate 1-phosphotransferase | H(+) + D-fructofuranose 1,6-bisphosphate(4-) + phosphate ⇌ diphosphate(3-) + beta-D-fructofuranose 6-phosphate(2-) | intracellular | 2.7.1.90 | A20_1023c | -

Subsystem: Fructose and mannose metabolism